Homo sapiens (cnapy-org/metabolic-pathway-maps): Starch and Sucrose Metabolism
Organism: Homo sapiens
21 reactions and 27 genes.

1. Alpha-amylase, extracellular (strch1 -> strch2)
   8 H2O + Strch1 e => 8 D-Glucose + Strch2 e  (extracellular space)
   Genes: AMY1C or SLC3A2 or (SLC3A1 and SLC7A9) or AMY2B or AMY1B or AMY1A or AMY1A or AMY2A

2. Oligo-1,6-glucosidase (strch2 ->strch3), extracellular
   H2O + Strch2 e => D-Glucose + Maltose  (extracellular space)
   Genes: SI

3. Alpha-glucosidase, extracellular, EC 3.2.1.20
   H2O + Maltose => 2 D-Glucose  (extracellular space)
   Genes: MGAM

4. Alpha-amylase, extracellular (glygn2 -> glygn4)
   Glygn2 c + 8 H2O => 8 D-Glucose + Glygn4 e  (extracellular space)
   Genes: AMY1C or SLC3A2 or (SLC3A1 and SLC7A9) or AMY2B or AMY1B or AMY1A or AMY1A or AMY2A

5. Oligo-1,6-glucosidase (glygn4 -> glygn5), extracellular
   Glygn4 e + H2O => D-Glucose + Glygn5 e  (extracellular space)
   Genes: SI

6. Glucoamylase, extracellular (glygn5 -> malt)
   Glygn5 e + H2O => Tyr ggn c + Maltose  (extracellular space)
   Genes: MGAM

7. Maltodextrin glucosidase (maltotriose), EC 3.2.1.20
   H2O + Maltotriose => D-Glucose + Maltose  (cytosol)
   Genes: GANC

8. Alpha glucosidase, EC 3.2.1.20
   H2O + Maltose => 2 D-Glucose  (cytosol)
   Genes: GANC

9. Maltodextrin glucosidase (maltotriose), extracellular, EC 3.2.1.20
   H2O + Maltotriose => D-Glucose + Maltose  (extracellular space)
   Genes: MGAM

10. Maltodextrin glucosidase (maltotriose), lysosome, EC 3.2.1.20
   H2O + Maltotriose => D-Glucose + Maltose  (lysosome)
   Genes: GAA

11. Alpha-glucosidase, lysosomal, EC 3.2.1.20
   H2O + Maltose => 2 D-Glucose  (lysosome)
   Genes: GAA

12. Alpha,alpha-trehalase, EC 3.2.1.28
   H2O + Trehalose => 2 D-Glucose  (cytosol)
   Genes: PGGHG

13. Alpha,alpha-trehalase, EC 3.2.1.28
   H2O + Trehalose => 2 D-Glucose  (extracellular space)
   Genes: TREH

14. UDPglucose 6-dehydrogenase, EC 1.1.1.22
   H2O + 2 NAD+ + UDPglucose => 3 H+ + 2 NADH + UDP-D-glucuronate  (cytosol)
   Genes: UGDH

15. UDP-glucose glucophosphohydrolase, EC 3.6.1.45, 3.6.1.8, 3.6.1.9
   H2O + UDPglucose => D-Glucose 1-phosphate + 2 H+ + UMP  (cytosol)
   Genes: ENPP3 or ENPP1 or ENPP2

16. Glycogenin self-glucosylation
   Tyr ggn c + 8 UDPglucose => Ggn c + 8 H+ + 8 UDP  (cytosol)
   Genes: (GYS1 and GYG1) or (GYG2 and GYS2) or (GYS2 and GYG1) or (GYG2 and GYS1)

17. Glycogen synthase (ggn -> glygn1)
   Ggn c + 3 UDPglucose => Glygn1 c + 3 H+ + 3 UDP  (cytosol)
   Genes: (GYS1 and GYG1) or (GYG2 and GYS1) or (GYS2 and GYG1) or (GYG2 and GYS2)

18. 1,4-alpha-glucan branching enzyme (glygn1 -> glygn2)
   Glygn1 c => Glygn2 c  (cytosol)
   Genes: GBE1

19. Glycogen phosphorylase (glygn2 -> dxtrn)
   Glygn2 c + 3 Phosphate => Dxtrn c + 3 D-Glucose 1-phosphate  (cytosol)
   Genes: PYGM or PYGB or PYGL

20. Glycogen debranching enzyme
   Dxtrn c + H2O => D-Glucose + Glygn3 c  (cytosol)
   Genes: AGL or AGL or AGL or AGL or AGL or AGL

21. Glycogen phosphorylase (amyls -> glc-D)
   Glygn3 c + 7 H2O => Tyr ggn c + 7 D-Glucose  (cytosol)
   Genes: PYGL or PYGB or PYGM